# Cardiolipin Biosynthesis CL(10:0/15:1(9Z)/20:1(13Z)/25:1(9Z)) (SMP0004340, PW005138)

Organism: Saccharomyces cerevisiae
Category: Metabolic

## Reactions and transport
1. Hydrogen Ion + Glycerone phosphate + NADPH => NADP + Glycerol 3-phosphate
2. (2E)-Hexadecenoyl-CoA + Glycerol 3-phosphate => Coenzyme A + 1-palmitoylglycerol 3-phosphate; catalyst: Glycerol-3-phosphate O-acyltransferase (GPT2, SCT1)
3. Palmityl-CoA + 1-palmitoylglycerol 3-phosphate => Coenzyme A + PA(10:0/15:1(9Z)); catalyst: oleoyl-CoA: lysophosphatidate acyltransferase (LOA1, ALE1, TGL4, SLC1, TGL5)
4. Transport: PA(10:0/15:1(9Z)) [Endoplasmic Reticulum] => PA(10:0/15:1(9Z)) [Mitochondrial Outer Membrane]; transporter: ERMES COMPLEX (MMM1, MDM12, MDM10, MDM34)
5. Transport: PA(10:0/15:1(9Z)) [Mitochondrial Outer Membrane] => PA(10:0/15:1(9Z)) [Inner Membrane]; transporter: Ups1/Mdm35p heterodimer (UPS1, MDM35)
6. Cytidine triphosphate + PA(10:0/15:1(9Z)) + Hydrogen Ion => Pyrophosphate + CDP-DG(10:0/15:1(9Z)); catalyst: Phosphatidate cytidylyltransferase (CDS1, TAM41); EC 2.7.7.41
7. Glycerol 3-phosphate + CDP-DG(10:0/15:1(9Z)) => Cytidine monophosphate + PGP(16:0/16:0) + Hydrogen Ion; catalyst: CDP-diacylglycerol--glycerol-3-phosphate 3-phosphatidyltransferase (PGS1); EC 2.7.8.5
8. Water + PGP(16:0/16:0) => PG(16:0/16:0) + Phosphate; catalyst: Phosphatidylglycerophosphatase GEP4, mitochondrial (GEP4); EC 3.1.3.27
9. PG(16:0/16:0) + CDP-DG(20:1(13Z)/25:1(9Z)) => Cytidine monophosphate + Hydrogen Ion + CL(10:0/15:1(9Z)/20:1(13Z)/25:1(9Z)); catalyst: Cardiolipin synthase (CMP-forming) (CRD1); EC 2.7.8.41
10. CL(10:0/15:1(9Z)/20:1(13Z)/25:1(9Z)) => CL(10:0/15:1(9Z)/20:1(13Z)/25:1(9Z)) (the change is not specified)
11. CL(10:0/15:1(9Z)/20:1(13Z)/25:1(9Z)) => 1-MLCL(0:0/10:0/15:1(9Z)/20:1(13Z)); catalyst: lipase Cldp1 (CENPK1137D_3078)
12. 1-MLCL(0:0/10:0/15:1(9Z)/20:1(13Z)) => 2-MLCL(16:0/16:0/16:0/0:0)
13. 2-MLCL(16:0/16:0/16:0/0:0) => 2-MLCL(16:0/16:0/16:0/0:0) (the change is not specified)
14. 2-MLCL(16:0/16:0/16:0/0:0) => CL(10:0/15:1(9Z)/20:1(13Z)/25:1(9Z)); catalyst: transacylase Taz1p (CENPK1137D_1833)

## Proteins
Glycerol-3-phosphate O-acyltransferase 2 (GPT2, P36148); Glycerol-3-phosphate O-acyltransferase 1 (SCT1, P32784); acyl-CoA:lyso-phospholipid acyltransferase (ALE1, Q08548); Probable 1-acyl-sn-glycerol-3-phosphate acyltransferase (SLC1, P33333); Lipase 4 (TGL4, P36165); Lysophosphatidic acid:oleoyl-CoA acyltransferase 1 (LOA1, Q06508); Lipase 5 (TGL5, Q12043); CDP-diacylglycerol--glycerol-3-phosphate 3-phosphatidyltransferase (PGS1, P25578); Phosphatidate cytidylyltransferase, mitochondrial (TAM41, P53230); Phosphatidylglycerophosphatase GEP4, mitochondrial (GEP4, P38812); Protein UPS1, mitochondrial (UPS1, Q05776); Mitochondrial distribution and morphology protein 34 (MDM34, P53083); Phosphatidate cytidylyltransferase (CDS1, P38221); Mitochondrial distribution and morphology protein 35 (MDM35, O60200); Maintenance of mitochondrial morphology protein 1 (MMM1, P41800); Mitochondrial distribution and morphology protein 10 (MDM10, P18409); Mitochondrial distribution and morphology protein 12 (MDM12, Q92328); Cardiolipin synthase (CMP-forming) (CRD1, Q07560); lipase Cldp1 (CENPK1137D_3078, N1P9W4); transacylase Taz1p (CENPK1137D_1833, N1NWI7)

## Metabolites
(2E)-Hexadecenoyl-CoA; 1-MLCL(0:0/10:0/15:1(9Z)/20:1(13Z)); 1-palmitoylglycerol 3-phosphate; 2-MLCL(16:0/16:0/16:0/0:0); CDP-DG(10:0/15:1(9Z)); CDP-DG(20:1(13Z)/25:1(9Z)); CL(10:0/15:1(9Z)/20:1(13Z)/25:1(9Z)); Coenzyme A; Cytidine monophosphate; Cytidine triphosphate; Glycerol 3-phosphate; Glycerone phosphate; Hydrogen Ion; NADP; NADPH; PA(10:0/15:1(9Z)); PG(16:0/16:0); PGP(16:0/16:0); Palmityl-CoA; Phosphate; Pyrophosphate; Water

## Summary
The biosynthesis of cardiolipin (CL) begins in the endoplasmic reticulum. Glycerone phosphate interacts with an NADPH resulting in the release of NADP and glycerol 3-phosphate. Glycerol 3-phosphate reacts with glycerol-3-phosphate O-acyltransferase resulting in the release of 1-acyl-sn-glycerol 3-phosphate (lysophosphatidic acid or LysoPA). The resulting compound reacts with an acyl-CoA via lysophosphatidate acyltransferase, resulting in the release of a phosphatidic acid (PA or 1,2-diacyl-sn-glycerol 3-phosphate). Phosphatidic acid is transported to the mitochondrial outer membrane. Once in, it gets transported into the mitochondrial inner membrane. The phosphatidic acid reacts with cytidine triphosphate through a phosphatidate cytidyltransferase resulting in the release of a CDP-diacylglycerol (CDP-DG). The resulting compound reacts with a glycerol 3-phosphate through a CDP-diacylglycerol-glycerol-3-phosphate 3-phosphatidyltransferase resulting in the release of cytidine monophosphate and phosphatidylglycerophosphate (PGP). PGP reacts with phosphatidylglycerophosphatase GEP4 resulting in the release of phosphatidylglycerol (PG). PG reacts with a CDP-DG through a cardiolipin synthase resulting in the release of CL and cytidine monophosphate. Cardiolipin remodelling begins with the removal of an acyl chain to form 1-monolysocardiolipin (1-MLCL) via the lipase Cld1p. This is followed by the enzyme Taz1p transferring an acyl chain from a phospholipid (e.g. phosphatidylcholine) to reform cardiolipin.